Reactions with no subsystem in an organism or community that the file does not name (part 1 of 10)
Subsystem of Model Exported from COBRA Toolbox (pwendering/COMMIT), a genome-scale metabolic model of an organism or community that the file does not name. It holds 2029 reactions and 1324 genes.

1. MNXR95031_c
   H2O + P-methylbenzaldehyde + NAD+ => 2 H+ + NADH + P-toluate  (cytosol)

2. MNXR139350_c
   H2O + P-methylbenzaldehyde + NADP+ <=> H+ + P-toluate + NADPH  (cytosol)
   Genes: Soil531|Soil531.peg.5337

3. MNXR95298_c
   Decanoyl-CoA (n-C10:0CoA) + FAD <=> FADH2 + Trans-Dec-2-enoyl-CoA  (cytosol)
   Genes: Soil531|Soil531.peg.3235 or Soil531|Soil531.peg.3236

4. MNXR95312_c
   Decanoyl CoA + NAD+ <=> H+ + NADH + Trans-Dec-2-enoyl-CoA  (cytosol)
   Genes: Soil531|Soil531.peg.1408

5. MNXR97889_c
   H2O + Trans-Dec-2-enoyl-CoA => (S)-3-Hydroxydecanoyl-CoA  (cytosol)
   Genes: Soil531|Soil531.peg.1750 or Soil531|Soil531.peg.1673

6. MNXR100545_c_2
   (S)-3-Hydroxydecanoyl-CoA + NAD+ => H+ + NADH + 3-Oxodecanoyl-CoA  (cytosol)
   Genes: Soil531|Soil531.peg.4493

7. MNXR95198_c
   CoA + 3-Oxodecanoyl-CoA => Acetyl-CoA + Octanoyl-CoA (n-C8:0CoA)  (cytosol)
   Genes: Soil531|Soil531.peg.314

8. MNXR95193_c
   Acetoacetate + Acetyl-CoA => Acetoacetyl-CoA + Acetate  (cytosol)
   Genes: Soil531|Soil531.peg.2475 or Soil531|Soil531.peg.3233 or Soil531|Soil531.peg.574

9. MNXR95194_c
   2 Acetyl-CoA <=> CoA + Acetoacetyl-CoA  (cytosol)
   Genes: Soil531|Soil531.peg.879

10. MNXR100660_c
   Acetoacetyl-CoA + H2O + Acetyl-CoA => H+ + CoA + Hydroxymethylglutaryl CoA  (cytosol)
   Genes: Soil531|Soil531.peg.2476 or Soil531|Soil531.peg.4285

11. MNXR100662_c
   Hydroxymethylglutaryl CoA => Acetoacetate + Acetyl-CoA  (cytosol)
   Genes: Soil531|Soil531.peg.3093 or Soil531|Soil531.peg.3203

12. MNXR102148_c
   Acetoacetate + Succinyl-CoA => Acetoacetyl-CoA + Succinate  (cytosol)

13. RXN-20155_c
   Acetyl-CoA + a [protein] S-acetyl-L-cysteine <=> Acetoacetyl-CoA + a [protein]-L-cysteine  (cytosol)
   Genes: Soil531|Soil531.peg.470

14. MNXR106949_c
   Acetoacetyl-CoA + H2O => H+ + CoA + Acetoacetate  (cytosol)
   Genes: Soil531|Soil531.peg.4415

15. MNXR95136_c
   CoA + Acetoacetate + ATP => H+ + Diphosphate + Acetoacetyl-CoA + AMP  (cytosol)
   Genes: Soil531|Soil531.peg.4106 or Soil531|Soil531.peg.2290

16. MNXR106951_c
   Acetoacetate + Butanoyl-CoA <=> Acetoacetyl-CoA + Butyrate  (cytosol)
   Genes: Soil531|Soil531.peg.4284

17. MNXR100565_c
   H+ + Acetoacetyl-CoA + NADPH => (S)-3-Hydroxybutanoyl-CoA + NADP+  (cytosol)
   Genes: Soil531|Soil531.peg.2289 or Soil531|Soil531.peg.3931 or Soil531|Soil531.peg.4527

18. MNXR97883_c
   (S)-3-Hydroxybutanoyl-CoA <=> H2O + Crotonoyl-CoA  (cytosol)

19. MNXR95305_c
   H+ + NADH + Crotonoyl-CoA => Butanoyl-CoA + NAD+  (cytosol)
   Genes: Soil531|Soil531.peg.1408

20. MNXR95302_c
   Butanoyl-CoA + FAD <=> Crotonoyl-CoA + FADH2  (cytosol)
   Genes: Soil531|Soil531.peg.3235 or Soil531|Soil531.peg.3236

21. MNXR115742_c
   H+ + Butanoyl-CoA + an oxidized electron-transfer flavoprotein <=> Crotonoyl-CoA + a reduced electron-transfer flavoprotein  (cytosol)
   Genes: Soil531|Soil531.peg.697

22. MNXR109706_c
   H2O + Crotonoyl-CoA <=> 3-Hydroxybutanoyl-CoA  (cytosol)
   Genes: Soil531|Soil531.peg.273 or Soil531|Soil531.peg.5155 or Soil531|Soil531.peg.5157 or Soil531|Soil531.peg.2289 or Soil531|Soil531.peg.3405 or Soil531|Soil531.peg.3931 or Soil531|Soil531.peg.4951 or Soil531|Soil531.peg.4527 or Soil531|Soil531.peg.431

23. MNXR109694_c
   3-Hydroxybutanoyl-CoA + NADP+ <=> H+ + Acetoacetyl-CoA + NADPH  (cytosol)
   Genes: Soil531|Soil531.peg.3236 or Soil531|Soil531.peg.2605 or Soil531|Soil531.peg.3235

24. MNXR107256_c
   H+ + Acetoacetyl-CoA + NADPH => R 3 Hydroxybutanoyl CoA + NADP+  (cytosol)
   Genes: Soil531|Soil531.peg.3982

25. MNXR108069_c
   (S)-3-Hydroxybutanoyl-CoA <=> R 3 Hydroxybutanoyl CoA  (cytosol)
   Genes: Soil531|Soil531.peg.100 or Soil531|Soil531.peg.4176 or Soil531|Soil531.peg.3315 or Soil531|Soil531.peg.1675 or Soil531|Soil531.peg.4858 or Soil531|Soil531.peg.317

26. MNXR118535_c
   H+ + Tetradecanoyl-CoA (n-C14:0CoA) + an oxidized electron-transfer flavoprotein <=> Trans-Tetradec-2-enoyl-CoA + a reduced electron-transfer flavoprotein  (cytosol)
   Genes: Soil531|Soil531.peg.1569

27. MNXR116210_c
   H+ + cyclohexane-1-carbonyl-CoA + an oxidized electron-transfer flavoprotein <=> cyclohex-1-ene-1-carbonyl-CoA + a reduced electron-transfer flavoprotein  (cytosol)
   Genes: Soil531|Soil531.peg.100 or Soil531|Soil531.peg.4176 or Soil531|Soil531.peg.3315 or Soil531|Soil531.peg.1675 or Soil531|Soil531.peg.317 or Soil531|Soil531.peg.2144 or Soil531|Soil531.peg.4747 or Soil531|Soil531.peg.332

28. MNXR113928_c
   cyclohexane-1-carbonyl-CoA + Electron-transferring flavoprotein <=> cyclohex-1-ene-1-carbonyl-CoA + Reduced electron-transferring flavoprotein  (cytosol)
   Genes: Soil531|Soil531.peg.5573

29. MNXR139277_c
   Propanoyl-CoA + Electron-transferring flavoprotein <=> Acrylyl CoA + Reduced electron-transferring flavoprotein  (cytosol)
   Genes: Soil531|Soil531.peg.2762

30. MNXR113456_c
   Glutaryl-CoA + Electron-transferring flavoprotein <=> (E)-glutaconyl-CoA + Reduced electron-transferring flavoprotein  (cytosol)
   Genes: Soil531|Soil531.peg.2134

31. MNXR107899_c
   H+ + (E)-glutaconyl-CoA => CO2 + Crotonoyl-CoA  (cytosol)
   Genes: Soil531|Soil531.peg.314

32. MNXR109695_c
   Glutaryl-CoA + 2 an oxidized unknown electron carrier <=> Reduced acceptor + (E)-glutaconyl-CoA  (cytosol)
   Genes: Soil531|Soil531.peg.3236 or Soil531|Soil531.peg.2605 or Soil531|Soil531.peg.3235 or Soil531|Soil531.peg.430

33. MNXR106495_c
   Glycine + 4 an oxidized unknown electron carrier <=> H+ + CO2 + 2 Reduced acceptor + 2 hydrogen cyanide  (cytosol)
   Genes: Soil531|Soil531.peg.2205

34. MNXR106691_c
   Nitrite + H2O + 2 an oxidized unknown electron carrier <=> Nitrate + Reduced acceptor  (cytosol)
   Genes: Soil531|Soil531.peg.5434 or Soil531|Soil531.peg.4454

35. MNXR134590_c
   NADH + 2 NO + 2 O2 <=> H+ + 2 Nitrate + NAD+  (cytosol)
   Genes: Soil531|Soil531.peg.693

36. MNXR134591_c
   2 NO + 2 O2 + NADPH <=> H+ + 2 Nitrate + NADP+  (cytosol)
   Genes: Soil531|Soil531.peg.1429

37. MNXR101913_c
   2 H+ + Nitrate + 4 Reduced ferredoxin => Nitrite + H2O + 4 Oxidized ferredoxin  (cytosol)
   Genes: Soil531|Soil531.peg.5345 or Soil531|Soil531.peg.1450 or Soil531|Soil531.peg.1435 or Soil531|Soil531.peg.2084 or Soil531|Soil531.peg.4267 or Soil531|Soil531.peg.3608

38. MNXR102062_c
   5 H+ + 3 NADH + Nitrite => Ammonium + 2 H2O + 3 NAD+  (cytosol)
   Genes: none (spontaneous)

39. MNXR102063_c
   5 H+ + Nitrite + 3 NADPH => Ammonium + 2 H2O + 3 NADP+  (cytosol)
   Genes: Soil531|Soil531.peg.721 or Soil531|Soil531.peg.5340

40. MNXR99609_c
   H+ + NADP+ + 2 Reduced ferredoxin <=> NADPH + 2 Oxidized ferredoxin  (cytosol)
   Genes: Soil531|Soil531.peg.4134

41. MNXR99642_c
   NADP+ + Reduced ferredoxin <=> H+ + NADPH + Oxidized ferredoxin  (cytosol)
   Genes: Soil531|Soil531.peg.2492

42. MNXR102196_c
   H+ + CoA + 2-Oxoglutarate + Oxidized ferredoxin => CO2 + Succinyl-CoA + Reduced ferredoxin  (cytosol)
   Genes: Soil531|Soil531.peg.1671 or Soil531|Soil531.peg.1674

43. MNXR109914_c
   2 H+ + 1-hydroxy-2-methyl-2-(E)-butenyl 4-diphosphate + 2 Reduced ferredoxin => H2O + Isopentenyl diphosphate + 2 Oxidized ferredoxin  (cytosol)
   Genes: Soil531|Soil531.peg.437

44. MNXR113463_c
   H2O + 2 L-Glutamate + 4 Oxidized ferredoxin => 2 H+ + 2 Ammonium + 2-Oxoglutarate + 4 Reduced ferredoxin  (cytosol)
   Genes: Soil531|Soil531.peg.638

45. MNXR111778_c
   2 H+ + 1-hydroxy-2-methyl-2-(E)-butenyl 4-diphosphate + 2 Reduced ferredoxin => Dimethylallyl diphosphate + H2O + 2 Oxidized ferredoxin  (cytosol)
   Genes: Soil531|Soil531.peg.2550

46. MNXR97512_c
   Dimethylallyl diphosphate + Isopentenyl diphosphate => Geranyl diphosphate + Diphosphate  (cytosol)
   Genes: Soil531|Soil531.peg.2412 or Soil531|Soil531.peg.2601

47. MNXR99634_c
   Geranyl diphosphate + Isopentenyl diphosphate => Diphosphate + Farnesyl diphosphate  (cytosol)
   Genes: Soil531|Soil531.peg.46

48. MNXR102153_c
   Farnesyl diphosphate + 5 Isopentenyl diphosphate => 5 Diphosphate + All-trans-Octaprenyl diphosphate  (cytosol)
   Genes: Soil531|Soil531.peg.5687

49. MNXR97406_c
   1,4-Dihydroxy-2-naphthoate + All-trans-Octaprenyl diphosphate => H+ + Diphosphate + CO2 + 2-Demethylmenaquinone 8  (cytosol)
   Genes: Soil531|Soil531.peg.5569

50. MNXR95823_c
   S-Adenosyl-L-methionine + 2-Demethylmenaquinone 8 => H+ + S-Adenosyl-L-homocysteine + Menaquinone 8  (cytosol)
   Genes: Soil531|Soil531.peg.2868 or Soil531|Soil531.peg.3466 or Soil531|Soil531.peg.414 or Soil531|Soil531.peg.5659

51. MNXR111955_c_r
   2 H+ + 2 S-Adenosyl-L-homocysteine + theophylline => 2 S-Adenosyl-L-methionine + Xanthine  (cytosol)

52. MNXR95819_c
   S-Adenosyl-L-methionine + 2-Demethylmenaquinol 8 => H+ + S-Adenosyl-L-homocysteine + Menaquinol 8  (cytosol)
   Genes: Soil531|Soil531.peg.1774 or Soil531|Soil531.peg.2644

53. MNXR95625_c
   S-Adenosyl-L-homocysteine + H2O => Adenine + S-Ribosyl-L-homocysteine  (cytosol)
   Genes: Soil531|Soil531.peg.3737

54. MNXR95443_c
   H+ + Adenine + H2O => Ammonium + Hypoxanthine  (cytosol)
   Genes: Soil531|Soil531.peg.4260

55. MNXR100747_c
   H2O + Hypoxanthine + NAD+ => H+ + NADH + Xanthine  (cytosol)
   Genes: Soil531|Soil531.peg.4260

56. MNXR105225_c
   Xanthine + H2O + NAD+ => H+ + NADH + Urate  (cytosol)
   Genes: Soil531|Soil531.peg.4745

57. MNXR105159_c
   2 H2O + O2 + Urate => CO2 + Hydrogen peroxide + Allantoin  (cytosol)
   Genes: Soil531|Soil531.peg.3081 or Soil531|Soil531.peg.4924

58. MNXR95769_c
   H2O + Allantoin => H+ + Allantoate  (cytosol)
   Genes: Soil531|Soil531.peg.1438 or Soil531|Soil531.peg.4051

59. MNXR95767_c
   H2O + Allantoate <=> Urea + (-)-Ureidoglycolate  (cytosol)
   Genes: Soil531|Soil531.peg.1094

60. MNXR105153_c
   2 H+ + Urea + H2O => CO2 + 2 Ammonium  (cytosol)
   Genes: Soil531|Soil531.peg.598 or Soil531|Soil531.peg.599

61. MNXR124092_c
   Urea + CO2 + H2O + ATP => 2 H+ + Allophanate + ADP + Phosphate  (cytosol)
   Genes: Soil531|Soil531.peg.5840 or Soil531|Soil531.peg.5876

62. MNXR95786_c
   3 H+ + Allophanate + H2O => 2 CO2 + 2 Ammonium  (cytosol)
   Genes: Soil531|Soil531.peg.172 or Soil531|Soil531.peg.4789 or Soil531|Soil531.peg.302 or Soil531|Soil531.peg.3021 or Soil531|Soil531.peg.3231 or Soil531|Soil531.peg.4014

63. MNXR105091_c
   2 H+ + H2O + (-)-Ureidoglycolate => CO2 + 2 Ammonium + Glyoxylate  (cytosol)
   Genes: Soil531|Soil531.peg.2980 or Soil531|Soil531.peg.4093

64. MNXR95618_c
   L-Alanine + Glyoxylate <=> Pyruvate + Glycine  (cytosol)
   Genes: Soil531|Soil531.peg.2661 or Soil531|Soil531.peg.4933

65. MNXR95260_c
   H+ + 2-Oxobutanoate + Pyruvate => (S)-2-Aceto-2-hydroxybutanoate + CO2  (cytosol)
   Genes: Soil531|Soil531.peg.4098

66. MNXR100902_c
   H+ + (S)-2-Aceto-2-hydroxybutanoate + NADPH => (R)-2,3-Dihydroxy-3-methylpentanoate + NADP+  (cytosol)
   Genes: Soil531|Soil531.peg.807

67. MNXR97359_c
   (R)-2,3-Dihydroxy-3-methylpentanoate => H2O + (S)-3-Methyl-2-oxopentanoate  (cytosol)
   Genes: Soil531|Soil531.peg.587

68. MNXR96228_c
   2-Oxoglutarate + L-Isoleucine <=> (S)-3-Methyl-2-oxopentanoate + L-Glutamate  (cytosol)
   Genes: Soil531|Soil531.peg.4673 or Soil531|Soil531.peg.5552

69. MNXR102174_c
   CoA + (S)-3-Methyl-2-oxopentanoate + NAD+ => NADH + CO2 + 2-Methylbutanoyl-CoA  (cytosol)
   Genes: none (spontaneous)

70. MNXR95309_c
   O2 + 2 2-Methylbutanoyl-CoA => 2 H2O + 2 Trans-2-Methylbut-2-enoyl-CoA  (cytosol)
   Genes: Soil531|Soil531.peg.1408

71. MNXR97894_c
   H2O + Trans-2-Methylbut-2-enoyl-CoA => (S)-3-Hydroxy-2-methylbutyryl-CoA  (cytosol)
   Genes: Soil531|Soil531.peg.2397

72. MNXR100550_c
   (S)-3-Hydroxy-2-methylbutyryl-CoA + NAD+ <=> H+ + NADH + 2-Methyl-3-acetoacetyl-CoA  (cytosol)
   Genes: Soil531|Soil531.peg.3419

73. MNXR95195_c
   CoA + 2-Methyl-3-acetoacetyl-CoA => Acetyl-CoA + Propanoyl-CoA  (cytosol)
   Genes: Soil531|Soil531.peg.3864 or Soil531|Soil531.peg.4110

74. MNXR95197_c
   Hexanoyl-CoA (n-C6:0CoA) + Acetyl-CoA <=> CoA + 3-Oxooctanoyl-CoA  (cytosol)
   Genes: Soil531|Soil531.peg.574

75. MNXR109092_c
   CoA + 3-Oxooctanoyl-CoA => Acetyl-CoA + Hexanoyl CoA  (cytosol)
   Genes: Soil531|Soil531.peg.3234 or Soil531|Soil531.peg.2951 or Soil531|Soil531.peg.435 or Soil531|Soil531.peg.2796 or Soil531|Soil531.peg.5685 or Soil531|Soil531.peg.441

76. MNXR95199_c
   Decanoyl-CoA (n-C10:0CoA) + Acetyl-CoA <=> CoA + 3-Oxododecanoyl-CoA  (cytosol)
   Genes: Soil531|Soil531.peg.3420

77. MNXR95200_c
   CoA + 3-Oxododecanoyl-CoA => Acetyl-CoA + Decanoyl CoA  (cytosol)
   Genes: Soil531|Soil531.peg.3234 or Soil531|Soil531.peg.3419

78. MNXR95202_c
   Dodecanoyl CoA n C120CoA + Acetyl-CoA <=> CoA + 3-Oxotetradecanoyl-CoA  (cytosol)

79. MNXR95201_c
   CoA + 3-Oxotetradecanoyl-CoA => Acetyl-CoA + Dodecanoyl-CoA (n-C12:0CoA)  (cytosol)
   Genes: Soil531|Soil531.peg.1675

80. MNXR95204_c
   CoA + 3-Oxooctadecanoyl-CoA <=> Acetyl-CoA + Palmitoyl-CoA (n-C16:0CoA)  (cytosol)
   Genes: Soil531|Soil531.peg.1673 or Soil531|Soil531.peg.1750 or Soil531|Soil531.peg.3482

81. MNXR95210_c
   CoA + Acetaldehyde + NAD+ <=> H+ + NADH + Acetyl-CoA  (cytosol)
   Genes: none (spontaneous)

82. MNXR95219_c
   Acetyl-CoA + ATP + Bicarbonate => H+ + Malonyl-CoA + ADP + Phosphate  (cytosol)

83. MNXR100911_c
   23 H+ + Acetyl-CoA + 8 Malonyl-CoA + 16 NADPH => 9 CoA + 8 CO2 + 7 H2O + Octadecanoate (n-C18:0) + 16 NADP+  (cytosol)
   Genes: Soil531|Soil531.peg.3864

84. MNXR94776_c
   2-Acyl-sn-glycero-3-phosphoglycerol (n-C18:0) + Octadecanoate (n-C18:0) + ATP => Diphosphate + AMP + Phosphatidylglycerol (dioctadecanoyl, n-C18:0)  (cytosol)

85. MNXR95145_c
   Octadecanoate (n-C18:0) + ATP + Acyl carrier protein => Diphosphate + AMP + Octadecanoyl-ACP (n-C18:0ACP)  (cytosol)
   Genes: Soil531|Soil531.peg.2288

86. MNXR95400_c
   H+ + Octadecanoyl-ACP (n-C18:0ACP) + Phosphate => Octadecanoyl-phosphate (n-C18:0) + Acyl carrier protein  (cytosol)
   Genes: Soil531|Soil531.peg.2288

87. MNXR95874_c
   Octadecanoyl-phosphate (n-C18:0) + Glycerol 3-phosphate => H+ + 1-octadecanoyl-sn-glycerol 3-phosphate + Phosphate  (cytosol)
   Genes: Soil531|Soil531.peg.869

88. MNXR95565_c
   Octadecanoyl-ACP (n-C18:0ACP) + 1-octadecanoyl-sn-glycerol 3-phosphate => 1,2-dioctadecanoyl-sn-glycerol 3-phosphate + Acyl carrier protein  (cytosol)
   Genes: Soil531|Soil531.peg.2413

89. MNXR97160_c
   H+ + 1,2-dioctadecanoyl-sn-glycerol 3-phosphate + CTP => Diphosphate + CDP-1,2-dioctadecanoylglycerol  (cytosol)
   Genes: Soil531|Soil531.peg.2846

90. MNXR102595_c
   CDP-1,2-dioctadecanoylglycerol + Glycerol 3-phosphate => H+ + CMP + Phosphatidylglycerophosphate (dioctadecanoyl, n-C18:0)  (cytosol)

91. MNXR103271_c
   CDP-1,2-dioctadecanoylglycerol + L-Serine => H+ + CMP + Phosphatidylserine (dioctadecanoyl, n-C18:0)  (cytosol)
   Genes: Soil531|Soil531.peg.2654 or Soil531|Soil531.peg.664

92. MNXR103234_c
   H+ + Phosphatidylserine (dioctadecanoyl, n-C18:0) => CO2 + Phosphatidylethanolamine (dioctadecanoyl, n-C18:0)  (cytosol)

93. MNXR119824_c
   1-octadecanoyl-sn-glycerol 3-phosphate + Stearoyl acyl carrier protein <=> 1,2-dioctadecanoyl-sn-glycerol 3-phosphate + Acyl carrier protein  (cytosol)
   Genes: Soil531|Soil531.peg.596 or Soil531|Soil531.peg.2413

94. MNXR95138_c
   Tetradecanoate (n-C14:0) + ATP + Acyl carrier protein => Diphosphate + AMP + Myristoyl-ACP (n-C14:0ACP)  (cytosol)
   Genes: Soil531|Soil531.peg.2288

95. MNXR94959_c
   H+ + Malonyl-[acyl-carrier protein] + Myristoyl-ACP (n-C14:0ACP) => CO2 + 3-Oxohexadecanoyl-[acyl-carrier protein] + Acyl carrier protein  (cytosol)
   Genes: Soil531|Soil531.peg.3864

96. MNXR94946_c
   H+ + 3-Oxohexadecanoyl-[acyl-carrier protein] + NADPH <=> R-3-hydroxypalmitoyl-[acyl-carrier protein] + NADP+  (cytosol)
   Genes: Soil531|Soil531.peg.2193 or Soil531|Soil531.peg.431 or Soil531|Soil531.peg.4527 or Soil531|Soil531.peg.4951

97. MNXR94881_c
   R-3-hydroxypalmitoyl-[acyl-carrier protein] => H2O + Trans-Hexadec-2-enoyl-[acyl-carrier protein]  (cytosol)

98. MNXR97855_c
   H+ + NADH + Trans-Hexadec-2-enoyl-[acyl-carrier protein] => Palmitoyl-ACP (n-C16:0ACP) + NAD+  (cytosol)
   Genes: Soil531|Soil531.peg.2007

99. MNXR94961_c
   H+ + Malonyl-[acyl-carrier protein] + Palmitoyl-ACP (n-C16:0ACP) => CO2 + 3-Oxooctadecanoyl-[acyl-carrier protein] + Acyl carrier protein  (cytosol)
   Genes: Soil531|Soil531.peg.3864

100. MNXR94948_c
   H+ + 3-Oxooctadecanoyl-[acyl-carrier protein] + NADPH <=> NADP+ + (R)-3-Hydroxyoctadecanoyl-[acyl-carrier protein]  (cytosol)
   Genes: Soil531|Soil531.peg.2193 or Soil531|Soil531.peg.431 or Soil531|Soil531.peg.4527 or Soil531|Soil531.peg.4951

101. MNXR94883_c
   (R)-3-Hydroxyoctadecanoyl-[acyl-carrier protein] => H2O + Trans-octadec-2-enoyl-[acyl-carrier protein]  (cytosol)

102. MNXR97859_c
   H+ + NADH + Trans-octadec-2-enoyl-[acyl-carrier protein] => Octadecanoyl-ACP (n-C18:0ACP) + NAD+  (cytosol)
   Genes: Soil531|Soil531.peg.2007

103. MNXR99860_c
   Octadecanoyl-ACP (n-C18:0ACP) + Glycerol 3-phosphate => 1-octadecanoyl-sn-glycerol 3-phosphate + Acyl carrier protein  (cytosol)
   Genes: Soil531|Soil531.peg.2288 or Soil531|Soil531.peg.2291 or Soil531|Soil531.peg.869

104. MNXR136209_c
   H+ + Stearoyl-CoA (n-C18:0CoA) + 1-octadecanoyl-sn-glycerol 3-phosphate => CoA + 1,2-dioctadecanoyl-sn-glycerol 3-phosphate  (cytosol)
   Genes: Soil531|Soil531.peg.5783 and Soil531|Soil531.peg.5782

105. MNXR101146_c
   H2O + 1-octadecanoyl-sn-glycerol 3-phosphate <=> H+ + Octadecanoate (n-C18:0) + Glycerol 3-phosphate  (cytosol)
   Genes: Soil531|Soil531.peg.4544 or Soil531|Soil531.peg.5058

106. MNXR99259_c
   9 CoA + 8 H2O + Octadecanoate (n-C18:0) + ATP + 8 FAD + 8 NAD+ => 8 H+ + 8 NADH + Diphosphate + AMP + 9 Acetyl-CoA + 8 FADH2  (cytosol)

107. MNXR95259_c
   Acetyl-CoA + L-Glutamate => H+ + CoA + N-Acetyl-L-glutamate  (cytosol)
   Genes: Soil531|Soil531.peg.4099 or Soil531|Soil531.peg.4264 or Soil531|Soil531.peg.5024 or (Soil531|Soil531.peg.2763 and Soil531|Soil531.peg.2764)

108. MNXR95256_c
   ATP + N-Acetyl-L-glutamate => N-Acetyl-L-glutamyl 5-phosphate + ADP  (cytosol)
   Genes: Soil531|Soil531.peg.3971

109. MNXR95530_c
   H+ + N-Acetyl-L-glutamyl 5-phosphate + NADPH => N-Acetyl-L-glutamate 5-semialdehyde + NADP+ + Phosphate  (cytosol)
   Genes: Soil531|Soil531.peg.5058 or Soil531|Soil531.peg.4544

110. MNXR95388_c
   2-Oxoglutarate + N2-Acetyl-L-ornithine <=> N-Acetyl-L-glutamate 5-semialdehyde + L-Glutamate  (cytosol)
   Genes: Soil531|Soil531.peg.2288

111. MNXR95698_c
   2-Oxoglutarate + L-Alanine <=> Pyruvate + L-Glutamate  (cytosol)

112. MNXR95271_c
   H+ + 2 Pyruvate => (S)-2-Acetolactate + CO2  (cytosol)
   Genes: Soil531|Soil531.peg.4329

113. MNXR95270_c
   H+ + (S)-2-Acetolactate => CO2 + R Acetoin  (cytosol)
   Genes: Soil531|Soil531.peg.4099 or Soil531|Soil531.peg.4264 or Soil531|Soil531.peg.5024 or (Soil531|Soil531.peg.2763 and Soil531|Soil531.peg.2764)

114. MNXR95419_c
   R Acetoin + NAD+ => H+ + NADH + Diacetyl  (cytosol)
   Genes: (Soil531|Soil531.peg.2876 and Soil531|Soil531.peg.2877 and Soil531|Soil531.peg.2878) or (Soil531|Soil531.peg.5256 and Soil531|Soil531.peg.5257 and Soil531|Soil531.peg.5258 and Soil531|Soil531.peg.5259)

115. MNXR112524_c
   H+ + NADH + Diacetyl => S Acetoin + NAD+  (cytosol)
   Genes: Soil531|Soil531.peg.3259

116. MNXR113840_c
   NAD+ + (R,S)-2,3-butanediol <=> H+ + NADH + S Acetoin  (cytosol)
   Genes: Soil531|Soil531.peg.273 or Soil531|Soil531.peg.413 or Soil531|Soil531.peg.5155 or Soil531|Soil531.peg.2289 or Soil531|Soil531.peg.3405 or Soil531|Soil531.peg.3931 or Soil531|Soil531.peg.4951 or Soil531|Soil531.peg.5156 or Soil531|Soil531.peg.4527 or Soil531|Soil531.peg.431 or Soil531|Soil531.peg.440 or Soil531|Soil531.peg.4150 or Soil531|Soil531.peg.1455 or Soil531|Soil531.peg.4354 or Soil531|Soil531.peg.5916 or Soil531|Soil531.peg.3593

117. MNXR95420_c
   CoA + R Acetoin + NAD+ => H+ + NADH + Acetyl-CoA + Acetaldehyde  (cytosol)
   Genes: Soil531|Soil531.peg.1592

118. MNXR95226_c
   2 H+ + 2 NADH + Acetyl-CoA => CoA + Ethanol + 2 NAD+  (cytosol)
   Genes: Soil531|Soil531.peg.5759

119. MNXR96457_c
   Hydrogen peroxide + Ethanol => 2 H2O + Acetaldehyde  (cytosol)
   Genes: Soil531|Soil531.peg.846

120. MNXR95725_c
   H+ + NADH + Acetaldehyde => Ethanol + NAD+  (cytosol)
   Genes: Soil531|Soil531.peg.5455

121. MNXR95726_c_2
   H+ + NADPH + Acetaldehyde => Ethanol + NADP+  (cytosol)
   Genes: Soil531|Soil531.peg.1750 or Soil531|Soil531.peg.1791

122. MNXR95749_c
   H2O + Acetaldehyde + NAD+ => 2 H+ + NADH + Acetate  (cytosol)
   Genes: Soil531|Soil531.peg.100 or Soil531|Soil531.peg.5338

123. MNXR95413_c
   CoA + Acetate + ATP => Diphosphate + AMP + Acetyl-CoA  (cytosol)
   Genes: Soil531|Soil531.peg.2875

124. MNXR138054_c
   H2O + Acetyl-CoA + 2,3,4,5-Tetrahydrodipicolinate => CoA + N Acetyl L 2 amino 6 oxopimelate  (cytosol)
   Genes: Soil531|Soil531.peg.752

125. MNXR95903_c
   N Acetyl L 2 amino 6 oxopimelate + L-Glutamate => N6 Acetyl LL 2 6 diaminopimelate + 2-Oxoglutarate  (cytosol)
   Genes: Soil531|Soil531.peg.450

126. MNXR95477_c
   N6 Acetyl LL 2 6 diaminopimelate + H2O <=> Acetate + LL-2,6-Diaminoheptanedioate  (cytosol)
   Genes: Soil531|Soil531.peg.2469 or Soil531|Soil531.peg.266 or Soil531|Soil531.peg.4097 or Soil531|Soil531.peg.5368

127. MNXR104636_c
   Acetate + Succinyl-CoA <=> Acetyl-CoA + Succinate  (cytosol)
   Genes: Soil531|Soil531.peg.2273 or (Soil531|Soil531.peg.2272 and Soil531|Soil531.peg.2273)

128. MNXR96217_c
   Butyrate (n-C4:0) + Acetyl-CoA => Butanoyl-CoA + Acetate  (cytosol)
   Genes: Soil531|Soil531.peg.2510

129. MNXR100777_c
   Butanoyl-CoA <=> Isobutyryl-CoA  (cytosol)
   Genes: Soil531|Soil531.peg.4925

130. MNXR95362_c
   O2 + 2 Isobutyryl-CoA => 2 H2O + 2 2-Methylprop-2-enoyl-CoA  (cytosol)
   Genes: Soil531|Soil531.peg.4198

131. MNXR138263_c
   H2O + 2-Methylprop-2-enoyl-CoA => (S)-3-Hydroxyisobutyryl-CoA  (cytosol)
   Genes: Soil531|Soil531.peg.2796 or Soil531|Soil531.peg.435 or Soil531|Soil531.peg.441 or Soil531|Soil531.peg.5685

132. MNXR137943_c
   H2O + (S)-3-Hydroxyisobutyryl-CoA => H+ + CoA + 3-Hydroxy-2-methylpropanoate  (cytosol)
   Genes: Soil531|Soil531.peg.484 or Soil531|Soil531.peg.4953

133. MNXR100553_c
   3-Hydroxy-2-methylpropanoate + NAD+ => H+ + NADH + S Methylmalonate semialdehyde  (cytosol)

134. MNXR101667_c
   CoA + S Methylmalonate semialdehyde + NAD+ => NADH + CO2 + Propanoyl-CoA  (cytosol)
   Genes: Soil531|Soil531.peg.2163

135. MNXR101664_c
   CoA + NAD+ + Propanal <=> H+ + NADH + Propanoyl-CoA  (cytosol)
   Genes: Soil531|Soil531.peg.1563

136. MNXR103100_c
   ATP + Bicarbonate + Propanoyl-CoA => H+ + ADP + (S)-Methylmalonyl-CoA + Phosphate  (cytosol)
   Genes: Soil531|Soil531.peg.807

137. MNXR101657_c
   (S)-Methylmalonyl-CoA => (R)-Methylmalonyl-CoA  (cytosol)
   Genes: Soil531|Soil531.peg.1916 or Soil531|Soil531.peg.2661

138. MNXR108133_c
   CoA + methylmalonate + ATP <=> Diphosphate + AMP + (R)-Methylmalonyl-CoA  (cytosol)
   Genes: Soil531|Soil531.peg.5155 or Soil531|Soil531.peg.5157 or Soil531|Soil531.peg.3405 or Soil531|Soil531.peg.3931 or Soil531|Soil531.peg.5156 or Soil531|Soil531.peg.440

139. MNXR106756_c
   Pyruvate + (S)-Methylmalonyl-CoA <=> Oxaloacetate + Propanoyl-CoA  (cytosol)
   Genes: Soil531|Soil531.peg.2834

140. MNXR96079_c
   2-Oxoglutarate + L-Aspartate <=> Oxaloacetate + L-Glutamate  (cytosol)
   Genes: Soil531|Soil531.peg.2565 or Soil531|Soil531.peg.3422

141. MNXR96920_c
   H2O + Acetyl-CoA + Oxaloacetate => H+ + CoA + Citrate  (cytosol)
   Genes: Soil531|Soil531.peg.4293

142. MNXR95384_c
   Citrate <=> Isocitrate  (cytosol)
   Genes: Soil531|Soil531.peg.3973 or Soil531|Soil531.peg.4255 or Soil531|Soil531.peg.4374

143. MNXR100782_c
   NAD+ + Isocitrate <=> NADH + CO2 + 2-Oxoglutarate  (cytosol)
   Genes: Soil531|Soil531.peg.2833

144. MNXR94830_c
   H+ + 2-Oxoglutarate + Isochorismate => CO2 + Pyruvate + 2-Succinyl-6-hydroxy-2,4-cyclohexadiene-1-carboxylate  (cytosol)
   Genes: Soil531|Soil531.peg.1402

145. MNXR104613_c
   2-Succinyl-6-hydroxy-2,4-cyclohexadiene-1-carboxylate => O-Succinylbenzoate + H2O  (cytosol)

146. MNXR104612_c
   CoA + O-Succinylbenzoate + ATP => Diphosphate + O-Succinylbenzoyl-CoA + AMP  (cytosol)
   Genes: Soil531|Soil531.peg.2949

147. MNXR102012_c
   O-Succinylbenzoyl-CoA => CoA + 1,4-Dihydroxy-2-naphthoate  (cytosol)
   Genes: Soil531|Soil531.peg.4846 or Soil531|Soil531.peg.606 or Soil531|Soil531.peg.789

148. MNXR97408_c
   H+ + 1,4-Dihydroxy-2-naphthoate + All-trans-Octaprenyl diphosphate => Diphosphate + CO2 + 2-Demethylmenaquinol 8  (cytosol)
   Genes: Soil531|Soil531.peg.2638 or Soil531|Soil531.peg.346 or Soil531|Soil531.peg.2828 or Soil531|Soil531.peg.2224 or Soil531|Soil531.peg.2843 or Soil531|Soil531.peg.2802

149. MNXR99639_c
   2-Demethylmenaquinol 8 + Fumarate <=> 2-Demethylmenaquinone 8 + Succinate  (cytosol)
   Genes: Soil531|Soil531.peg.4138 or Soil531|Soil531.peg.1655 or Soil531|Soil531.peg.858

150. MNXR100341_c
   2-Demethylmenaquinone 8 + Glycolate => 2-Demethylmenaquinol 8 + Glyoxylate  (cytosol)
   Genes: Soil531|Soil531.peg.3072

151. MNXR100303_c
   H+ + 2 Glyoxylate => CO2 + 2-Hydroxy-3-oxopropanoate  (cytosol)
   Genes: Soil531|Soil531.peg.100 or Soil531|Soil531.peg.5338

152. MNXR100682_c
   (R)-Glycerate + NAD+ <=> H+ + NADH + 2-Hydroxy-3-oxopropanoate  (cytosol)
   Genes: Soil531|Soil531.peg.1681

153. MNXR141901_c
   NAD+ + Glycerate <=> H+ + NADH + 2-Hydroxy-3-oxopropanoate  (cytosol)
   Genes: Soil531|Soil531.peg.1429

154. MNXR141902_c
   NADP+ + Glycerate <=> H+ + 2-Hydroxy-3-oxopropanoate + NADPH  (cytosol)
   Genes: Soil531|Soil531.peg.5760 or Soil531|Soil531.peg.4900 or Soil531|Soil531.peg.3917 or Soil531|Soil531.peg.5813 or Soil531|Soil531.peg.3466 or Soil531|Soil531.peg.2541 or Soil531|Soil531.peg.414 or Soil531|Soil531.peg.4927

155. MNXR124078_c
   H+ + 2-Hydroxy-3-oxopropanoate + NAD(P)H => (R)-Glycerate + NAD(P)+  (cytosol)
   Genes: Soil531|Soil531.peg.2758

156. MNXR115905_c
   Glyceraldehyde 3-phosphate + Phosphate + NAD(P)+ <=> H+ + 3-Phospho-D-glyceroyl phosphate + NAD(P)H  (cytosol)
   Genes: Soil531|Soil531.peg.2554

157. MNXR115881_c
   2 H+ + FMN + NAD(P)H => Reduced FMN + NAD(P)+  (cytosol)
   Genes: Soil531|Soil531.peg.2741

158. MNXR115916_c
   D-Gluconate + NAD(P)+ <=> H+ + 5-Dehydro-D-gluconate + NAD(P)H  (cytosol)
   Genes: Soil531|Soil531.peg.1455

159. MNXR140073_c
   NAD(P)+ + D-glucopyranose <=> H+ + Gluconolactone + NAD(P)H  (cytosol)
   Genes: Soil531|Soil531.peg.1516

160. MNXR115927_c
   H2O + L-Glutamate + NAD(P)+ <=> H+ + Ammonium + 2-Oxoglutarate + NAD(P)H  (cytosol)
   Genes: Soil531|Soil531.peg.2422

161. MNXR115935_c
   H+ + Dihydroxyacetone phosphate + NAD(P)H => Glycerol 3-phosphate + NAD(P)+  (cytosol)
   Genes: Soil531|Soil531.peg.2961

162. MNXR115974_c
   (R)-Glycerate + NAD(P)+ <=> H+ + Hydroxypyruvate + NAD(P)H  (cytosol)
   Genes: Soil531|Soil531.peg.2511

163. MNXR140138_c
   2 H+ + NAD(P)H + (S)-1-pyrroline-5-carboxylate => L-Proline + NAD(P)+  (cytosol)
   Genes: Soil531|Soil531.peg.806

164. MNXR103187_c
   L-Proline + FAD <=> 1-Pyrroline-5-carboxylate + FADH2  (cytosol)
   Genes: Soil531|Soil531.peg.2778 or Soil531|Soil531.peg.1679

165. MNXR102301_c
   1-Pyrroline-5-carboxylate + 2 H2O + NAD+ => H+ + NADH + L-Glutamate  (cytosol)
   Genes: Soil531|Soil531.peg.2482 or Soil531|Soil531.peg.2643 or Soil531|Soil531.peg.359

166. MNXR95904_c
   2-Oxoglutarate + 5-Aminopentanoate <=> 5-Oxopentanoate + L-Glutamate  (cytosol)
   Genes: Soil531|Soil531.peg.2176

167. MNXR102248_c
   5-Oxopentanoate + H2O + NAD+ => 2 H+ + NADH + Glutarate  (cytosol)
   Genes: Soil531|Soil531.peg.3954

168. MNXR100212_c
   Glutarate + CoA + ATP => Glutaryl-CoA + ADP + Phosphate  (cytosol)
   Genes: Soil531|Soil531.peg.2957

169. MNXR100293_c
   H+ + FAD + Glutaryl-CoA => CO2 + Crotonoyl-CoA + FADH2  (cytosol)
   Genes: Soil531|Soil531.peg.2750

170. MNXR118875_c
   Glutarate + Succinyl-CoA <=> Succinate + Glutaryl-CoA  (cytosol)
   Genes: Soil531|Soil531.peg.1768

171. MNXR103103_c
   Succinate + Propanoyl-CoA => Propionate (n-C3:0) + Succinyl-CoA  (cytosol)
   Genes: Soil531|Soil531.peg.4614

172. MNXR95222_c
   CoA + Propionate (n-C3:0) + ATP => Diphosphate + AMP + Propanoyl-CoA  (cytosol)
   Genes: Soil531|Soil531.peg.2005

173. MNXR102416_c
   Propanoyl-CoA + Phosphate => CoA + Propanoyl phosphate  (cytosol)
   Genes: Soil531|Soil531.peg.3216

174. MNXR95897_c
   Propanoyl phosphate + ADP <=> Propionate (n-C3:0) + ATP  (cytosol)
   Genes: Soil531|Soil531.peg.2746

175. MNXR106946_c
   Propanoyl phosphate + ADP => ATP + Propionate  (cytosol)
   Genes: Soil531|Soil531.peg.2043

176. MNXR106752_c
   CoA + ATP + Propionate <=> ADP + Propanoyl-CoA + Phosphate  (cytosol)
   Genes: Soil531|Soil531.peg.1678

177. MNXR101662_c
   CoA + 3 Oxo 2 methylpropanoate + NAD+ <=> NADH + CO2 + Propanoyl-CoA  (cytosol)
   Genes: Soil531|Soil531.peg.2773

178. MNXR123152_c
   Succinate + Propanoyl-CoA <=> Propionate + Succinyl-CoA  (cytosol)
   Genes: Soil531|Soil531.peg.2764 or Soil531|Soil531.peg.4099 or Soil531|Soil531.peg.2763

179. MNXR106753_c
   CoA + ATP + Propionate => Diphosphate + AMP + Propanoyl-CoA  (cytosol)
   Genes: Soil531|Soil531.peg.3355

180. MNXR114302_c
   Propanoyl-CoA + Enzyme N6-(dihydrolipoyl)lysine <=> CoA + Enzyme N6-(S-propyldihydrolipoyl)lysine  (cytosol)
   Genes: Soil531|Soil531.peg.2491 or Soil531|Soil531.peg.2492

181. MNXR114301_c
   2-(alpha-Hydroxypropyl)thiamine diphosphate + Enzyme N6-(lipoyl)lysine <=> Enzyme N6-(S-propyldihydrolipoyl)lysine + Thiamine diphosphate  (cytosol)
   Genes: Soil531|Soil531.peg.4642 or Soil531|Soil531.peg.2506

182. MNXR142260_c
   Lipoamide + 2 Methyl 1 hydroxypropyl TPP <=> Thiamine diphosphate + S 2 Methylpropionyl dihydrolipoamide  (cytosol)
   Genes: Soil531|Soil531.peg.3747

183. MNXR102429_c
   Lipoamide + 2 Hydroxyethyl ThPP <=> Thiamine diphosphate + S-Acetyldihydrolipoamide  (cytosol)
   Genes: Soil531|Soil531.peg.3296

184. MNXR102421_c
   Thiamine diphosphate + Acetaldehyde <=> 2 Hydroxyethyl ThPP  (cytosol)
   Genes: Soil531|Soil531.peg.693

185. MNXR107912_c
   Thiamine diphosphate + ALCTT <=> 2 Hydroxyethyl ThPP + Pyruvate  (cytosol)
   Genes: Soil531|Soil531.peg.629 or (Soil531|Soil531.peg.869 and Soil531|Soil531.peg.2291) or Soil531|Soil531.peg.2292

186. MNXR134462_c
   2-Oxobutanoate + 2 Hydroxyethyl ThPP <=> 2 Aceto 2 hydroxybutanoate + Thiamine diphosphate  (cytosol)
   Genes: Soil531|Soil531.peg.2741 and Soil531|Soil531.peg.2741

187. MNXR134507_c
   2 Aceto 2 hydroxybutanoate <=> R 3 Hydroxy 3 methyl 2 oxopentanoate  (cytosol)
   Genes: Soil531|Soil531.peg.1429

188. MNXR134506_c
   2 3 Dihydroxy 3 methylvalerate + NADP+ <=> H+ + R 3 Hydroxy 3 methyl 2 oxopentanoate + NADPH  (cytosol)
   Genes: Soil531|Soil531.peg.2653

189. MNXR100903_c
   (S)-2-Aceto-2-hydroxybutanoate <=> R 3 Hydroxy 3 methyl 2 oxopentanoate  (cytosol)
   Genes: Soil531|Soil531.peg.2762

190. MNXR100905_c
   (R)-2,3-Dihydroxy-3-methylpentanoate + NADP+ <=> H+ + R 3 Hydroxy 3 methyl 2 oxopentanoate + NADPH  (cytosol)
   Genes: Soil531|Soil531.peg.2013 or Soil531|Soil531.peg.4157 or Soil531|Soil531.peg.87

191. MNXR105357_c
   Lipoamide + 3 Carboxy 1 hydroxypropyl ThPP <=> Thiamine diphosphate + S Succinyldihydrolipoamide  (cytosol)
   Genes: (Soil531|Soil531.peg.1022 and Soil531|Soil531.peg.55) or Soil531|Soil531.peg.527

192. MNXR142263_c
   H+ + Thiamine diphosphate + (S)-3-Methyl-2-oxopentanoate => CO2 + 2 Methyl 1 hydroxybutyl TPP  (cytosol)
   Genes: Soil531|Soil531.peg.5760 or Soil531|Soil531.peg.4900 or Soil531|Soil531.peg.3917 or Soil531|Soil531.peg.5813 or Soil531|Soil531.peg.3466 or Soil531|Soil531.peg.2541 or Soil531|Soil531.peg.414 or Soil531|Soil531.peg.4927

193. MNXR142264_c
   Lipoamide + 2 Methyl 1 hydroxybutyl TPP <=> Thiamine diphosphate + S 2 Methylbutanoyl dihydrolipoamide E  (cytosol)
   Genes: Soil531|Soil531.peg.2887

194. MNXR142262_c
   Lipoamide + 3 Methyl 1 hydroxybutyl TPP <=> S 3 Methylbutanoyl dihydrolipoamide E + Thiamine diphosphate  (cytosol)
   Genes: Soil531|Soil531.peg.1086 or Soil531|Soil531.peg.2385

195. MNXR142209_c
   Dihydrolipoamide + Isovaleryl-CoA <=> CoA + S 3 Methylbutanoyl dihydrolipoamide E  (cytosol)
   Genes: Soil531|Soil531.peg.1119

196. MNXR107132_c
   4-Methyl-2-oxopentanoate + Enzyme N6-(lipoyl)lysine <=> CO2 + S 3 Methylbutanoyl dihydrolipoamide E  (cytosol)
   Genes: Soil531|Soil531.peg.5333

197. MNXR108654_c
   Isovaleryl-CoA + Enzyme N6-(dihydrolipoyl)lysine <=> CoA + S 3 Methylbutanoyl dihydrolipoamide E  (cytosol)
   Genes: Soil531|Soil531.peg.4596 or Soil531|Soil531.peg.3200

198. MNXR138867_c
   Thiamin + ATP <=> H+ + AMP + Thiamine diphosphate  (cytosol)
   Genes: Soil531|Soil531.peg.4277

199. MNXR102428_c
   H+ + Pyruvate + Thiamine diphosphate => CO2 + 2 Hydroxyethyl ThPP  (cytosol)
   Genes: Soil531|Soil531.peg.2508 and Soil531|Soil531.peg.2507

200. MNXR117600_c
   2 Hydroxyethyl ThPP + a [pyruvate dehydrogenase E2 protein] N6-lipoyl-L-lysine => Thiamine diphosphate + a [pyruvate dehydrogenase E2 protein] N6-S-acetyldihydrolipoyl-L-lysine  (cytosol)
   Genes: Soil531|Soil531.peg.1059 or Soil531|Soil531.peg.971

201. MNXR142259_c
   H+ + 3-Methyl-2-oxobutanoate + Thiamine diphosphate => CO2 + 2 Methyl 1 hydroxypropyl TPP  (cytosol)
   Genes: Soil531|Soil531.peg.2464

202. MNXR142261_c
   H+ + Thiamine diphosphate + 4-Methyl-2-oxopentanoate => CO2 + 3 Methyl 1 hydroxybutyl TPP  (cytosol)
   Genes: Soil531|Soil531.peg.19 and Soil531|Soil531.peg.19

203. MNXR105310_c
   H+ + 2-Oxoglutarate + Thiamine diphosphate => CO2 + 3 Carboxy 1 hydroxypropyl ThPP  (cytosol)
   Genes: Soil531|Soil531.peg.4386 or Soil531|Soil531.peg.2401

204. MNXR104756_c
   H2O + Thiamine diphosphate <=> H+ + Thiamin monophosphate + Phosphate  (cytosol)
   Genes: Soil531|Soil531.peg.2135

205. MNXR104907_c
   ATP + Thiamin monophosphate => Thiamine diphosphate + ADP  (cytosol)
   Genes: Soil531|Soil531.peg.226 or Soil531|Soil531.peg.3088

206. MNXR95883_c
   (S)-2-Acetolactate + Thiamine diphosphate <=> 2 2 Hydroxyethyl ThPP + Pyruvate  (cytosol)
   Genes: Soil531|Soil531.peg.3234 or Soil531|Soil531.peg.2951 or Soil531|Soil531.peg.435 or Soil531|Soil531.peg.2796 or Soil531|Soil531.peg.5685 or Soil531|Soil531.peg.441

207. MNXR95215_c
   2-Oxobutanoate + 2 2 Hydroxyethyl ThPP <=> (S)-2-Aceto-2-hydroxybutanoate + Thiamine diphosphate  (cytosol)
   Genes: Soil531|Soil531.peg.1470

208. MNXR119812_c
   (R)-2,3-Dihydroxy-3-methylpentanoate + NAD(P)+ <=> H+ + (S)-2-Aceto-2-hydroxybutanoate + NAD(P)H  (cytosol)
   Genes: Soil531|Soil531.peg.596 or Soil531|Soil531.peg.2413

209. MNXR119811_c
   (R)-2,3-Dihydroxy-3-methylbutanoate + NAD(P)+ <=> H+ + (S)-2-Acetolactate + NAD(P)H  (cytosol)
   Genes: Soil531|Soil531.peg.2762

210. MNXR97523_c
   H+ + (S)-2-Acetolactate + NADPH => (R)-2,3-Dihydroxy-3-methylbutanoate + NADP+  (cytosol)
   Genes: Soil531|Soil531.peg.2762

211. MNXR97358_c
   (R)-2,3-Dihydroxy-3-methylbutanoate => H2O + 3-Methyl-2-oxobutanoate  (cytosol)
   Genes: Soil531|Soil531.peg.587

212. MNXR100879_c
   H2O + Acetyl-CoA + 3-Methyl-2-oxobutanoate => H+ + CoA + 3-Carboxy-3-hydroxy-4-methylpentanoate  (cytosol)
   Genes: Soil531|Soil531.peg.1399 or Soil531|Soil531.peg.1400 or Soil531|Soil531.peg.5150 or (Soil531|Soil531.peg.1399 and Soil531|Soil531.peg.1400) or (Soil531|Soil531.peg.1399 and Soil531|Soil531.peg.4200) or (Soil531|Soil531.peg.5146 and Soil531|Soil531.peg.5147) or (Soil531|Soil531.peg.5146 and Soil531|Soil531.peg.5150) or (Soil531|Soil531.peg.5146 and Soil531|Soil531.peg.5151) or (Soil531|Soil531.peg.5147 and Soil531|Soil531.peg.5150) or (Soil531|Soil531.peg.5150 and Soil531|Soil531.peg.834) or (Soil531|Soil531.peg.1398 and Soil531|Soil531.peg.1399 and Soil531|Soil531.peg.1400) or (Soil531|Soil531.peg.5146 and Soil531|Soil531.peg.5147 and Soil531|Soil531.peg.5150)